AGORA 1.03 Rudanella lutea DSM 19387: genome-scale metabolic model of Rudanella lutea DSM 19387
AGORA reconstructs the metabolism of human gut microbes semi-automatically (Magnusdottir et al. 2017, PMID 27893703).

The model has 1341 reactions, 1192 metabolites and 959 genes. Metabolites by compartment: cytosol 1100, extracellular space 92.

Subsystems (reactions, genes):
- Glycerophospholipid metabolism: 154, 22
- Fatty acid synthesis: 151, 42
- Exchange/demand reaction: 102, 105
- Transport, extracellular: 91, 36
- Nucleotide interconversion: 65, 42
- Valine, leucine, and isoleucine metabolism: 39, 30
- Cell wall biosynthesis: 35, 24
- Arginine and proline metabolism: 31, 29
- Lipopolysaccharide biosynthesis: 30, 21
- Folate metabolism: 29, 25
- Glycolysis/gluconeogenesis: 28, 44
- Pentose phosphate pathway: 26, 34
- Citric acid cycle: 24, 25
- Starch and sucrose metabolism: 23, 17
- Ubiquinone and other terpenoid-quinone biosynthesis: 21, 12
- Methionine and cysteine metabolism: 20, 21
- Glycine, serine, alanine, and threonine metabolism: 19, 32
- Peptide metabolism: 18, 3
- Pentose and glucuronate interconversions: 17, 27
- Terpenoid backbone biosynthesis: 17, 9
- NAD metabolism: 16, 17
- Vitamin B12 metabolism: 15, 10
- Aminosugar metabolism: 15, 33
- Vitamin B2 metabolism: 15, 14
- Pyrimidine synthesis: 15, 16
- Reactions with no subsystem: 15, 40
- Vitamin B6 metabolism: 14, 15
- Histidine metabolism: 14, 17
- Phenylalanine metabolism: 14, 24
- Fructose and mannose metabolism: 14, 16
- CoA synthesis: 12, 11
- Pyruvate metabolism: 11, 19
- Tryptophan metabolism: 11, 15
- Purine synthesis: 11, 12
- Alanine and aspartate metabolism: 11, 18
- Pyrimidine catabolism: 11, 14
- Butanoate metabolism: 10, 12
- Heme synthesis: 10, 8
- Tyrosine metabolism: 9, 19
- Glutamate metabolism: 9, 11
- Nitrogen metabolism: 9, 10
- Fatty acid oxidation: 8, 11
- Urea cycle: 8, 8
- Purine catabolism: 7, 13
- Propanoate metabolism: 7, 13
- Biotin metabolism: 7, 9
- Inositol phosphate metabolism: 6, 15
- Glutathione metabolism: 6, 8
- Lysine metabolism: 6, 6
- Sulfur metabolism: 6, 15
- Galactose metabolism: 6, 13
- Plant polysaccharide degradation: 6, 6
- Unassigned: 6, 7
- Oxidative phosphorylation: 5, 11
- Thiamine metabolism: 5, 13
- beta-Alanine metabolism: 4, 4
- Cholesterol metabolism: 4, 4
- Ascorbate and aldarate metabolism: 3, 5
- Benzoate degradation: 3, 4
- Aminobenzoate degradation: 3, 3
- Glyoxylate and dicarboxylate metabolism: 3, 6
- Tetrahydrobiopterin metabolism: 3, 4
- Nucleotide salvage pathway: 3, 4
- Miscellaneous: 3, 6
- ROS detoxification: 3, 9
- Methane metabolism: 2, 2
- Nucleotide sugar metabolism: 2, 5
- tRNA Charging: 2, 2
- Others: 2, 3
- Selenoamino acid metabolism: 2, 2
- Squalene and cholesterol synthesis: 1, 2
- O-Glycan degradation: 1, 2
- Naphthalene degradation: 1, 2
- Aminophosphonate metabolism: 1, 1
- Vitamin A metabolism: 1, 4
- Carbon fixation in photosynthetic organisms: 1, 1
- Biosynthesis of siderophore group nonribosomal peptides: 1, 2
- Steroid metabolism: 1, 3
- Bile acid synthesis: 1, 4

Biomass reaction biomass385: 0.0030965 10-Formyltetrahydrofolate + 0.0030965 2-Demethylmenaquinone 8 + 0.0030965 5-Methyltetrahydrofolate + 0.0030965 acyl carrier protein + 0.025011 Peptidoglycan polymer (n subunits) + 0.0030965 Adenosylcobalamin + 0.42793 L-alanine + 0.0030965 S-Adenosyl-L-methionine + 0.2467 L-argininium(1+) + 0.20083 L-asparagine + 0.20083 L-aspartate(1-) + 40.1102 ATP + 0.0030965 calcium(2+) + 0.0030965 Chloride + 0.010648 cardiolipin (tetraoctadecanoyl, n-C18:0) + 0.010648 cardiolipin (14-methyl-hexadecanoyl, anteiso-C17) + 0.010648 cardiolipin (15-methyl-hexadecanoyl, iso-C17) + 0.0030965 Coenzyme A + 0.0030965 Co2+ + 0.025011 core oligosaccharide lipid A + 0.084104 CTP + 0.0030965 Cu2+ + 0.076146 L-cysteine + 0.014626 dATP + 0.017414 dCTP + 0.017414 dGTP + DNA replication + 0.014626 dTTP + 0.0030965 Flavin adenine dinucleotide oxidized + 0.0030965 Fe2+ + 0.0030965 Fe3+ + 0.21909 L-glutamine + 0.21909 L-glutamate(1-) + 0.50987 Glycine + 0.0030965 Reduced glutathione + 0.13541 GTP + 35.5403 Water + 0.079264 L-histidine + 0.2418 L-isoleucine + 0.0030965 potassium + 0.37539 L-leucine + 0.28544 L-lysinium(1+) + 0.1278 L-methionine + 0.0030965 magnesium + 0.0030965 Mn2+ + 0.0030965 Menaquinone 8 + 0.0030965 Nicotinamide adenine dinucleotide + 0.0030965 Nicotinamide adenine dinucleotide phosphate + 0.010648 phosphatidylethanolamine (dioctadecanoyl, n-C18:0) + 0.010648 Phosphatidylethanolamine (14-methyl-hexadecanoyl, anteiso-C17) + 0.010648 Phosphatidylethanolamine (15-methyl-hexadecanoyl, iso-C17) + 0.010648 Phosphatidylglycerol (dioctadecanoyl, n-C18:0) + 0.010648 Phosphatidylglycerol (14-methyl-hexadecanoyl, anteiso-C17) + 0.010648 Phosphatidylglycerol (15-methyl-hexadecanoyl, iso-C17) + 0.15452 L-phenylalanine + 0.0030965 Protoheme + 0.18435 L-proline + Protein biosynthesis + 0.0030965 Putrescine + 0.0030965 Pyridoxal 5-phosphate + 0.0030965 Ubiquinone-8 + 0.0030965 Riboflavin + RNA transcription + 0.17946 L-serine + 0.0030965 Siroheme + 0.0030965 sulfate + 0.0030965 Spermidine + 0.0030965 5,6,7,8-Tetrahydrofolate + 0.0030965 Thiamine diphosphate + 0.21107 L-threonine + 0.047202 L-tryptophan + 0.12068 L-tyrosine + 0.025011 Undecaprenyl diphosphate + 0.090832 UTP + 0.35223 L-valine + 0.0030965 Zinc => 0.025011 Peptidoglycan polymer (n-1 subunits) + 40 ADP + 0.0030965 apoprotein + Produced biomass + 0.0030965 Cobinamide + 0.0030965 5,6-Dimethylbenzimidazole + 40 proton + 39.9969 hydrogenphosphate + 0.4846 Diphosphate